Oxford Tomato Core Model (taritkonuntakiet/dphil-fba-models): phosphatidylcholinebiosynthesisII
Organism: an organism or community that the file does not name
3 reactions.

reaction | equation | compartment | EC | gene rule | PMID
RXN_5642_c: RXN-5642:NIL | 0.88 CPD-406 + S-ADENOSYLMETHIONINE + 0.12 CPD-406 -> ADENOSYL-HOMO-CYS + 0.12 CPD-5441 + 0.88 CPD-5441 | cytoplasm | 2.1.1.103 | - | -
RXN_5643_c: RXN-5643:NIL | 0.88 CPD-5441 + S-ADENOSYLMETHIONINE + 0.12 CPD-5441 -> 0.94 PHOSPHORYL-CHOLINE + 0.06 PHOSPHORYL-CHOLINE + ADENOSYL-HOMO-CYS + 0.06 H+ | cytoplasm | 2.1.1.103 | - | -
RXN_5781_r: RXN-5781:Diacylglycerol cholinephosphotransferase | CDP-CHOLINE [mitochondrion] + 1,2-Diacyl-sn-glycerol [endoplasmic reticulum] -> H+ [mitochondrion] + PHOSPHATIDYL-CHOLINE [endoplasmic reticulum] + CMP [mitochondrion] | several | 2.7.8.2 | - | -